Human_Database_251022 (norle/THG_The-Human-GEM-protocol): Pentose and glucuronate interconversions
Organism: an organism or community that the file does not name
10 reactions and 23 genes.

- L-Gulonate + NAD+ -> 3-Dehydro-L-gulonate + NADH + C00080 in the cytosol. R02640_cytosol (EC 1.1.1.45), encoded by CRYL1.
- ATP + D-Xylulose + C00080 -> ADP + D-Xylulose 5-phosphate in the cytosol. R01639_cytosol (EC 2.7.1.17), encoded by XYLB.
- H2O + beta-D-Glucuronoside + C00080 -> D-Glucuronate + Alcohol in the cytosol. R01478_cytosol (EC 3.2.1.31), encoded by GUSB or KL.
- UTP + D-Glucose 1-phosphate + C00080 -> Diphosphate + UDP-glucose + H2O in the cytosol. R00289_cytosol (EC 2.7.7.9), encoded by UGP2.
- UDP-glucose + H2O + 4 NAD+ -> UDP-glucuronate + 4 NADH + C00080 in the cytosol. R00286_cytosol (EC 1.1.1.22), encoded by UGDH.
- UDP-glucuronate + ROH -> UDP + beta-D-Glucuronoside in the cytosol. R01383_cytosol (EC 2.4.1.17), encoded by UGT2B4 or UGT1A3 or UGT1A6 or UGT3A1 or UGT2A3 or UGT2A1 or UGT3A2 or UGT2B7.
- L-Gulonate + NADP+ -> D-Glucuronate + NADPH + C00080 in the cytosol. R01481_cytosol (EC 1.1.1.2), encoded by ADH1C or ADH1B or SORD or AKR1A1.
- Xylitol + NADP+ -> L-Xylulose + NADPH + C00080 in the cytosol. R01904_cytosol (EC 1.1.1.10), encoded by DCXR.
- Xylitol + NAD+ -> D-Xylulose + NADH + C00080 in the cytosol. R01896_cytosol (EC 1.1.1.14), encoded by SORD.
- D-Xylose + NADP+ -> D-Xylonolactone + NADPH + C00080 in the cytosol. R01430_cytosol (EC 1.3.1.20), encoded by AKR1C2 or AKR1C4 or AKR1C1 or DHDH.